Nitrogen metabolism - Rhodococcus sp. JVH1
KEGG pathway rhoj00910
Organism: Rhodococcus sp. JVH1 (Prokaryotes > Bacteria > Actinomycetota > Rhodococcus)
Genes are placed on KEGG's reference pathway by orthology. The organism may not use every step.
Only part of this genome's gene assignments is listed here.
Class: Metabolism > Energy metabolism

Assimilatory nitrate reduction, nitrate => ammonia (module M00531, partly present)
1. Nitrate => Nitrite. Reaction R00791 or R00794 or R00796 or R00798.
2. Nitrite => Ammonia. Ammonia + 3 NAD+ + 2 H2O <=> Nitrite + 3 NADH + 3 H+ (R00787, EC 1.7.1.15, 1.7.1.4). Catalysed by nitrite reductase (NADH) large subunit: nirB (JVH1_04475); nitrite reductase (NADH) small subunit: nirD (JVH1_04470); nitrite reductase [NAD(P)H] small subunit: JVH1_33415; nitrite reductase [NAD(P)H] large subunit: nirB (JVH1_33420). Alternatively: Ammonia + 3 NADP+ + 2 H2O <=> Nitrite + 3 NADPH + 3 H+ (R00789, EC 1.7.1.4). Catalysed by nitrite reductase [NAD(P)H] small subunit: JVH1_33415; nitrite reductase [NAD(P)H] large subunit: nirB.

Further reactions
- Ammonia => L-Glutamine. ATP + L-Glutamate + Ammonia <=> ADP + Orthophosphate + L-Glutamine (R00253, EC 6.3.1.2). Catalysed by glutamine synthetase: JVH1_39630.
- L-Glutamate <=> Ammonia. L-Glutamate + NAD+ + H2O <=> 2-Oxoglutarate + Ammonia + NADH + H+ (R00243, EC 1.4.1.3). Catalysed by glutamate dehydrogenase (NAD(P)+): JVH1_34940.
- L-Glutamate <=> Ammonia. L-Glutamate + NADP+ + H2O <=> 2-Oxoglutarate + Ammonia + NADPH + H+ (R00248, EC 1.4.1.13, 1.4.1.3, 1.4.1.4). Catalysed by glutamate dehydrogenase (NAD(P)+): JVH1_34940; glutamate dehydrogenase (NADP+): gdhA (JVH1_30325); glutamate synthase (NADPH) large chain: gltB (JVH1_18040), JVH1_28355, gltB (JVH1_32690).
- L-Glutamine => L-Glutamate. 2 L-Glutamate + NADP+ <=> L-Glutamine + 2-Oxoglutarate + NADPH + H+ (R00114, EC 1.4.1.13). Catalysed by glutamate synthase (NADPH) large chain: gltB, JVH1_28355.
- CO2 => HCO3-. HCO3- + H+ <=> CO2 + H2O (R10092, EC 4.2.1.1). Catalysed by carbonic anhydrase: JVH1_04280.
- Formamide => Ammonia + Formate. Formamide + H2O <=> Formate + Ammonia (R00524, EC 3.5.1.49). Catalysed by formamidase: fmdA (JVH1_26655).
- Nitrile => Ammonia. Nitrile + 2 H2O <=> Carboxylate + Ammonia (R00540, EC 3.5.5.1). Catalysed by nitrilase: JVH1_37660.
- Nitroalkane => Nitrite. Nitroalkane + H2O + Oxygen <=> Aldehyde + Nitrite + Hydrogen peroxide (R10388, EC 1.7.3.1). Catalysed by nitroalkane oxidase: JVH1_38075.
- Nitroalkane => Nitrite. Nitroalkane + H2O + Oxygen <=> Ketone + Nitrite + Hydrogen peroxide (R10389, EC 1.7.3.1). Catalysed by nitroalkane oxidase: JVH1_38075.
